putrescine degradation IV in an organism or community that the file does not name
Subsystem of GCA_013393365.1 (dienerlab/2026_strain_course), a genome-scale metabolic model of an organism or community that the file does not name. It holds 3 reactions and 1 gene.

1. 3-aminopropanal:NAD+ oxidoreductase (rxn00653_c0), EC 1.2.1.3
   2 H+ + NADH + beta-Alanine ⇌ H2O + NAD + 3-Aminopropanal  (cytosol)
   Genes: AP022321_1_1345

2. 4-aminobutanal:NAD+ 1-oxidoreductase (rxn01851_c0), EC 1.2.1.3
   H2O + NAD + 4-Aminobutanal → 2 H+ + NADH + GABA  (cytosol)
   Genes: AP022321_1_1345

3. 1-pyrroline dehydrogenase (rxn13788_c0), EC 1.2.1.19
   2 H2O + NAD + 1-Pyrroline → 2 H+ + NADH + GABA  (cytosol)
   Genes: AP022321_1_1345